Sulfur cycle - Methanomethylovorans hollandica
KEGG pathway mhz01320
Organism: Methanomethylovorans hollandica (Prokaryotes > Archaea > Methanobacteriota > Methanomethylovorans)
The steps and any description are KEGG's general ones. This genome's genes are matched to them by orthology.
Class: Pathway map

Sulfur is one of the six most common chemical elements CHNOPS that constitute living organisms. This map shows a biogeochemical cycle of sulfur compounds and how different microorganisms are responsible for chemical transformations under different environments including atmospheric, hydrospheric and lithospheric environments. Details of chemical reactions and responsible enzymes are shown in map00920 for Sulfur metabolism. Here chemical transformations are represented by KEGG modules, including sulfur reduction from elemental sulfur to hydrogen sulfide by sulfur-reducing bacteria and archaea, sulfide oxidation from hydrogen sulfide to elemental sulfur by sulfur-oxidizing phototrophs, sulfur oxidataion from thiosulfate to sulfate by sulfur-oxidizing chemotrophs, dissimilatory sulfate reduction by sulfate-reducing bacteria and archaea, and assimilatory sulfate reduction by both prokaryotes and eukaryotes excluding animals.

Reactions:
3'-Phosphoadenylyl sulfate => Sulfite. Thioredoxin + 3'-Phosphoadenylyl sulfate <=> Thioredoxin disulfide + Sulfite + Adenosine 3',5'-bisphosphate (R02021, EC 1.8.4.8). Catalysed by phosphoadenosine phosphosulfate reductase: Metho_0142, Metho_0492.
Hydrogen sulfide => L-Cysteine. O-Acetyl-L-serine + Hydrogen sulfide <=> L-Cysteine + Acetate (R00897, EC 2.5.1.47). Catalysed by cysteine synthase: Metho_0596.

Modules complete in this genome:
Cysteine biosynthesis, serine => cysteine (M00021)
